One subsystem of HOP92 (SysBioChalmers/EnzymeConstrained_humanModels), a genome-scale metabolic model of Homo sapiens: 26 reactions and 22 genes.

reaction | equation | compartment | EC | gene rule | PMID
HMR_3811 | aspartate + ATP + citrulline → AMP + argininosuccinate + H+ + PPi | cytosol | 6.3.4.5 | ASS1 | 12055339, 518841, 6194510, 650761, 652976, 7776957
HMR_3813 | arginine + fumarate ⇌ argininosuccinate | cytosol | 4.3.2.1 | ASL or CRCP | 11092456, 12055339
HMR_3822 | 1-pyrroline-5-carboxylate + 2 H2O + NAD+ → glutamate + H+ + NADH | mitochondria | 1.5.1.12 | ALDH4A1 | -
HMR_3802 | AKG + 2 H+ + NADH + NH3 ⇌ glutamate + H2O + NAD+ | mitochondria | 1.4.1.3 | GLUD1 | 11254391, 3377777
HMR_3804 | AKG + 2 H+ + NADPH + NH3 ⇌ glutamate + H2O + NADP+ | mitochondria | 1.4.1.3 | GLUD1 | 11254391, 3377777
HMR_3827 | AKG + aspartate ⇌ glutamate + OAA | mitochondria | 2.6.1.1 | GOT2 | 3207426, 7499788, 7719646
HMR_4109 | AKG + alanine ⇌ glutamate + pyruvate | mitochondria | 2.6.1.2 | GPT2 | 15663181, 2088925, 454616
HMR_4197 | glutamine + pyruvate → 2-oxoglutaramate + alanine | mitochondria | 2.6.1.15, 2.6.1.63 | AADAT or KYAT3 | 12850267, 1296212, 3003500, 4762917, 4797019, 4822504, 5059882
HMR_4115 | 2-oxoglutaramate + H2O → AKG + H+ + NH3 | mitochondria | 3.5.1.3 | NIT2 | 3003502, 319948, 4436326, 5114531, 894284
HMR_3865 | 3-sulfinoalanine + AKG + H+ → 3-sulfinylpyruvic acid + glutamate | mitochondria | 2.6.1.1, 2.6.1.7 | GOT2 | -
HMR_6780 | AKG + tyrosine → 4-hydroxyphenylpyruvate + glutamate | mitochondria | 2.6.1.5, 2.6.1.57, 2.6.1.1 | GOT2 | -
HMR_3831 | aspartate → fumarate + H+ + NH3 | cytosol | 4.3.1.1 | FH | -
HMR_3870 | GSSG + H+ + NADPH → 2 GSH + NADP+ | mitochondria | 1.8.1.7 | GSR | 10708558, 10781871, 1154381, 12821209, 237922, 3003504, 31912, 4380255, 6170346, 8981046, 9621574
HMR_3873 | 2 ATP + CO2 + H2O + NH3 → 2 ADP + carbamoyl-phosphate + 2 H+ + Pi | mitochondria | 6.3.4.16 | CPS1 | 15897806, 175068, 2893372, 3886433, 4347313, 7248316
HMR_8654 | 2 ATP + HCO3- + NH3 → 2 ADP + carbamoyl-phosphate + H+ + Pi | mitochondria | 6.3.4.16 | CPS1 | -
HMR_3892 | glutamine + H2O → glutamate + H+ + NH3 | mitochondria | 3.5.1.2, 3.5.1.38 | GLS | 11015561, 11130979, 17267261, 6704422
HMR_4118 | GSSG + H+ + NADPH → 2 GSH + NADP+ | cytosol | 1.8.1.7 | GSR | 10708558, 10781871, 1154381, 12821209, 237922, 3003504, 31912, 4380255, 6170346, 8981046, 9621574
HMR_4287 | H2O + NADP+ + succinate semialdehyde → 2 H+ + NADPH + succinate | mitochondria | 1.2.1.16 | LDHA | 4066712, 7814412
HMR_7642 | D-alanine ⇌ alanine | cytosol | - | PLPBP | -
HMR_4285 | H2O + NAD+ + succinate semialdehyde → 2 H+ + NADH + succinate | mitochondria | 1.2.1.24, 1.2.1.16 | ALDH5A1 | 3190233, 656447, 7616245, 7814412
HMR_3829 | AKG + aspartate ⇌ glutamate + OAA | cytosol | 2.6.1.1 | GOT1 | 3207426, 7499788, 7719646
HMR_3890 | ATP + glutamate + NH3 → ADP + glutamine + Pi | cytosol | 6.3.1.2 | LGSN | 11080211, 1356223, 14583610, 16213501, 7595668, 8838581, 9053810
HMR_3903 | aspartate + ATP + glutamine + H2O → AMP + asparagine + glutamate + H+ + PPi | cytosol | 6.3.5.4 | ASNS | 4216348
HMR_4690 | glutamate + H+ → 4-aminobutyrate + CO2 | cytosol | 4.1.1.15 | GAD1 | -
HMR_4196 | glutamine + pyruvate → 2-oxoglutaramate + alanine | cytosol | 2.6.1.15, 2.6.1.63 | KYAT1 | 12850267, 1296212, 3003500, 4762917, 4797019, 4822504, 5059882
HMR_4114 | 2-oxoglutaramate + H2O → AKG + H+ + NH3 | cytosol | 3.5.1.3 | NIT2 | 3003502, 319948, 4436326, 5114531, 894284

Genes: GLUD1, ASS1, ASL, CRCP, ALDH4A1, GOT2, GOT1, FH, GSR, CPS1, LGSN, GLS, ASNS, GPT2, NIT2, KYAT1, AADAT, KYAT3, LDHA, GAD1, PLPBP, ALDH5A1

Subsystem: Alanine, aspartate and glutamate metabolism